# Cardiolipin Biosynthesis CL(14:0/18:1(9Z)/22:0/22:0) (SMP0096810, PW097833)

Organism: Drosophila melanogaster
Category: Metabolic

## Description
Cardiolipin (CL) is an important component of the inner mitochondrial membrane where it constitutes about 20% of the total lipid composition. It is essential for the optimal function of numerous enzymes that are involved in mitochondrial energy metabolism (Wikipedia). Cardiolipin biosynthesis occurs mainly in the mitochondria, but there also exists an alternative synthesis route for CDP-diacylglycerol that takes place in the endoplasmic reticulum. This second route may supplement this pathway. All membrane-localized enzymes are coloured dark green in the image. First, dihydroxyacetone phosphate (or glycerone phosphate) from glycolysis is used by the cytosolic enzyme glycerol-3-phosphate dehydrogenase [NAD(+)] to synthesize sn-glycerol 3-phosphate. Second, the mitochondrial outer membrane enzyme glycerol-3-phosphate acyltransferase esterifies an acyl-group to the sn-1 position of sn-glycerol 3-phosphate to form 1-acyl-sn-glycerol 3-phosphate (lysophosphatidic acid or LPA). Third, the enzyme 1-acyl-sn-glycerol-3-phosphate acyltransferase converts LPA into phosphatidic acid (PA or 1,2-diacyl-sn-glycerol 3-phosphate) by esterifying an acyl-group to the sn-2 position of the glycerol backbone. PA is then transferred to the inner mitochondrial membrane to continue cardiolipin synthesis. Fourth, magnesium-dependent phosphatidate cytidylyltransferase catalyzes the conversion of PA into CDP-diacylglycerol. Fifth, CDP-diacylglycerol--glycerol-3-phosphate 3-phosphatidyltransferase synthesizes phosphatidylglycerophosphate (PGP). Sixth, phosphatidylglycerophosphatase and protein-tyrosine phosphatase dephosphorylates PGP to form phosphatidylglycerol (PG). Last, cardiolipin synthase catalyzes the synthesis of cardiolipin by transferring a phosphatidyl group from a second CDP-diacylglycerol to PG. It requires a divalent metal cation cofactor.

## Reactions
1. NADH + Dihydroxyacetone phosphate + Hydrogen Ion => NAD + Glycerol 3-phosphate; catalyst: Glycerol-3-phosphate dehydrogenase [NAD(+)], cytoplasmic (Gpdh)
2. Tetradecanoyl-CoA + Glycerol 3-phosphate => Coenzyme A + LPA(14:0/0:0); catalyst: BcDNA.GH07066 (mino)
3. Oleoyl-CoA + LPA(14:0/0:0) => Coenzyme A + PA(14:0/18:1(9Z)); catalyst: 1-acyl-sn-glycerol-3-phosphate acyltransferase (Agpat1)
4. Transport: PA(14:0/18:1(9Z)) [Mitochondrial Outer Membrane] => PA(14:0/18:1(9Z)) [Mitochondrial Inner Membrane]
5. Cytidine triphosphate + PA(14:0/18:1(9Z)) => CDP-DG(14:0/18:1(9Z)) + Pyrophosphate; catalyst: Phosphatidate cytidylyltransferase (CdsA-RA); EC 2.7.7.41
6. CDP-DG(14:0/18:1(9Z)) + Glycerol 3-phosphate => Cytidine monophosphate + PGP(14:0/18:1(9Z)); catalyst: CDP-diacylglycerol--glycerol-3-phosphate 3-phosphatidyltransferase (PL D); EC 2.7.8.5
7. Water + PGP(14:0/18:1(9Z)) => PG(14:0/18:1(9Z)) + Phosphate; catalyst: Phosphatidylglycerophosphatase and protein-tyrosine phosphatase 1 (PTPMT1)
8. PG(14:0/18:1(9Z)) + CDP-DG(22:0/22:0) => Cytidine monophosphate + CL(14:0/18:1(9Z)/22:0/22:0); catalyst: Probable cardiolipin synthase (CMP-forming) (CLS)

## Linked pathways
Glycolysis via Dihydroxyacetone phosphate

## Proteins
Phosphatidate cytidylyltransferase (CdsA-RA, B6IDT4); BcDNA.GH07066 (mino, Q9Y137); 1-acyl-sn-glycerol-3-phosphate acyltransferase (Agpat1, Q9VYJ4); Glycerol-3-phosphate dehydrogenase [NAD(+)], cytoplasmic (Gpdh, Q9VML0); CDP-diacylglycerol--glycerol-3-phosphate 3-phosphatidyltransferase (PL D, Q9VE36); Phosphatidylglycerophosphatase and protein-tyrosine phosphatase 1 (PTPMT1, Q9VCI6); Probable cardiolipin synthase (CMP-forming) (CLS, Q9VBN4)

## Metabolites
CDP-DG(14:0/18:1(9Z)); CDP-DG(22:0/22:0); CL(14:0/18:1(9Z)/22:0/22:0); Coenzyme A; Cytidine monophosphate; Cytidine triphosphate; Dihydroxyacetone phosphate; Glycerol 3-phosphate; Hydrogen Ion; LPA(14:0/0:0); NAD; NADH; Oleoyl-CoA; PA(14:0/18:1(9Z)); PG(14:0/18:1(9Z)); PGP(14:0/18:1(9Z)); Phosphate; Pyrophosphate; Tetradecanoyl-CoA; Water